Organism: Bacteroides fragilis YCH46
Category: Metabolite Pathway / Metabolic
Propagated by homology from SMP0000906

Summary:
The synthesis of amino sugars and nucleotide sugars starts with the phosphorylation of N-Acetylmuramic acid (MurNac) through its transport from the periplasmic space to the cytoplasm. Once in the cytoplasm, MurNac and water undergo a reversible reaction through a N-acetylmuramic acid 6-phosphate etherase, producing a D-lactic acid and N-Acetyl-D-Glucosamine 6-phosphate. This latter compound can also be introduced into the cytoplasm through a phosphorylating PTS permase in the inner membrane that allows for the transport of N-Acetyl-D-glucosamine from the periplasmic space. N-Acetyl-D-Glucosamine 6-phosphate can also be obtained from chitin dependent reactions. Chitin is hydrated through a bifunctional chitinase to produce chitobiose. This in turn gets hydrated by a beta-hexosaminidase to produce N-acetyl-D-glucosamine. The latter undergoes an atp dependent phosphorylation leading to the production of N-Acetyl-D-Glucosamine 6-phosphate. N-Acetyl-D-Glucosamine 6-phosphate is then be deacetylated in order to produce Glucosamine 6-phosphate through a N-acetylglucosamine-6-phosphate deacetylase. This compound can either be isomerized or deaminated into Beta-D-fructofuranose 6-phosphate through a glucosamine-fructose-6-phosphate aminotransferase and a glucosamine-6-phosphate deaminase respectively. Glucosamine 6-phosphate undergoes a reversible reaction to glucosamine 1 phosphate through a phosphoglucosamine mutase. This compound is then acetylated through a bifunctional protein glmU to produce a N-Acetyl glucosamine 1-phosphate. N-Acetyl glucosamine 1-phosphate enters the nucleotide sugar synthesis by reacting with UTP and hydrogen ion through a bifunctional protein glmU releasing pyrophosphate and a Uridine diphosphate-N-acetylglucosamine.This compound can either be isomerized into a UDP-N-acetyl-D-mannosamine or undergo a reaction with phosphoenolpyruvic acid through UDP-N-acetylglucosamine 1-carboxyvinyltransferase releasing a phosphate and a UDP-N-Acetyl-alpha-D-glucosamine-enolpyruvate. UDP-N-acetyl-D-mannosamine undergoes a NAD dependent dehydrogenation through a UDP-N-acetyl-D-mannosamine dehydrogenase, releasing NADH, a hydrogen ion and a UDP-N-Acetyl-alpha-D-mannosaminuronate, This compound is then used in the production of enterobacterial common antigens. UDP-N-Acetyl-alpha-D-glucosamine-enolpyruvate is reduced through a NADPH dependent UDP-N-acetylenolpyruvoylglucosamine reductase, releasing a NADP and a UDP-N-acetyl-alpha-D-muramate. This compound is involved in the D-glutamine and D-glutamate metabolism.

Pathway: Amino Sugar and Nucleotide Sugar Metabolism II (SMP0426177)